EMBL GEMs Helicobacter fennelliae MRY12 0050, a genome-scale metabolic model of Helicobacter fennelliae MRY12 0050: subsystems with one or two reactions
The model file names no subsystems; reactions are grouped by the subsystem or pathway that their identifiers have in BiGG, VMH, KEGG or MetaCyc, so a group may be only a fragment of its pathway.

Aromatic Compounds Degradation, B Ketoadipate pathway
- Succinyl-CoA + 3-Oxoadipate → 3-Oxoadipyl-CoA + Succinate in the cytosol. 3-oxoadipate CoA-transferase (EC 2.8.3.6), no gene assigned.

Benzoate degradation
- CoA + 3-Oxoadipyl-CoA → Acetyl-CoA + Succinyl-CoA in the cytosol. 3-oxoadipyl-CoA thiolase (EC 2.3.1.174), no gene assigned.

Urea cycle and metabolism of amino groups
- 4-Aminobutanal + H2O + NADP+ → 4-Aminobutanoate + 2 H+ + NADPH in the cytosol. 4-Aminobutyraldehyde:NAD+ oxidoreductase (EC 1.2.1.3), encoded by WP_023946489.1.

Aminosugars metabolism
- N-Acetyl-D-glucosamine 6-phosphate ⇌ N-Acetyl-D-glucosamine 1-phosphate in the cytosol. Phosphoacetylglucosamine mutase (EC 5.4.2.3), no gene assigned.

Propanoate metabolism
- ATP + CoA + Propionate (n-C3:0) → AMP + Propanoyl-CoA + Diphosphate in the cytosol. Acetyl-CoA synthase (propionate) (EC 6.2.1.17), encoded by WP_081714881.1.

Pyruvate Met
- Acetyl phosphate + H2O → Acetate + H+ + Phosphate in the cytosol. Acylphosphatase (2) (EC 3.6.1.7), encoded by WP_023948493.1.

Thiamine metabolism
- 5-amino-1-(5-phospho-D-ribosyl)imidazole + 2 H+ → 4-Amino-5-hydroxymethyl-2-methylpyrimidine + Glycolaldehyde + Phosphate in the cytosol. 4 amino 5 hydroxymethyl 2 methylpyrimidine synthetase, encoded by WP_023947806.1.

IMP Biosynthesis
- 5-amino-1-(5-phospho-D-ribosyl)imidazole + CO2 ⇌ 5-amino-1-(5-phospho-D-ribosyl)imidazole-4-carboxylate + H+ in the cytosol. Phosphoribosylaminoimidazole carboxylase (EC 4.1.1.21), encoded by WP_023946984.1.

Ubiquinone Biosynthesis
- 2-Demethylmenaquinone 8 + S-Adenosyl-L-methionine + H+ → S-Adenosyl-L-homocysteine + Menaquinol 8 in the cytosol. S-adenosylmethione:2-demthylmenaquinone methyltransferase (menaquinone 8), no gene assigned.

Phenylalanine, tyrosine and tryptophan biosynthesis
- Chorismate + Ammonium → Anthranilate + H+ + H2O + Pyruvate in the cytosol. Anthranilate synthase 2 (EC 4.1.3.27), encoded by WP_023946029.1 and WP_023946030.1.

ROS Detoxification
- 2 H+ + Hydrogen peroxide + 2 Ferrocytochrome c-553 → 2 H2O + 2 Ferricytochrome c-553 in the cytosol. CCP (EC 1.11.1.5), encoded by WP_023946341.1.

Glycerolipid Synthesis
- H2O + CDP-Diacylglycerol Hp specific → CMP + 2 H+ + Phosphatidic acid Hp specific in the cytosol. CDAPPA HP (EC 3.6.1.26), no gene assigned.
- CTP + H+ + Phosphatidic acid Hp specific ⇌ Diphosphate + CDP-Diacylglycerol Hp specific in the cytosol. DASYN HP (EC 2.7.7.41), encoded by WP_023948952.1.

Nucleotide Metabolism
- ATP + Ammonium + UTP → ADP + CTP + 2 H+ + Phosphate in the cytosol. CTP synthase  NH3 (EC 6.3.4.2), encoded by WP_023947050.1.

Pyrimidine metabolism
- CTP + H+ + H2O → Ammonium + UTP in the cytosol. DCTP deaminase (EC 3.5.4.13), encoded by WP_023949736.1.

UTP/CTP de novo Synthesis
- (S)-Dihydroorotate + Menaquinone 6 ⇌ Orotate + Menaquinol 6 in the cytosol. DHORD3 (EC 1.3.3.1), encoded by WP_023947630.1.

Fatty acid activation
- ATP + CoA + Octadecanoate (n-C18:0) → AMP + Diphosphate + Stearoyl-CoA (n-C18:0CoA) in the cytosol. Fatty acid  CoA ligase  octadecanoate (EC 6.2.1.3), no gene assigned.

Fatty Acid Metabolism
- ATP + 9 CoA + 7 FAD + 8 H2O + 8 NAD+ + Octadecenoate (n-C18:1) → 9 Acetyl-CoA + AMP + 7 FADH2 + 8 H+ + 8 NADH + Diphosphate in the cytosol. FAO10, no gene assigned.
- ATP + 8 CoA + 6 FAD + 7 H2O + Hexadecenoate (n-C16:1) + 7 NAD+ → 8 Acetyl-CoA + AMP + 6 FADH2 + 7 H+ + 7 NADH + Diphosphate in the cytosol. FAO11, no gene assigned.

Fructose and mannose metabolism
- D-Fructose 1-phosphate ⇌ Dihydroxyacetone phosphate + D-Glyceraldehyde in the cytosol. D Fructose 1 phosphate D glyceraldehyde 3 phosphate lyase (EC 4.1.2.13), encoded by WP_023948698.1.
- GTP + H+ + D-Mannose 1-phosphate → GDP-D-mannose + Diphosphate in the cytosol. Mannose 1 phosphate guanylyltransferase (EC 2.7.7.13), encoded by WP_023946910.1.

Glycerolipid metabolism
- D-Glyceraldehyde + H2O + NAD+ → (R)-Glycerate + 2 H+ + NADH in the cytosol. D-Glyceraldehyde dehydrogenase (EC 1.2.1.3), encoded by WP_023946489.1.

Glyoxylate Metabolism
- ATP + (R)-Glycerate → 3-Phospho-D-glycerate + ADP + H+ in the cytosol. Glycerate kinase (EC 2.7.1.31), no gene assigned.

Calvin cycle/Pentose phosphate pathway
- (R)-S-Lactoylglutathione ⇌ Reduced glutathione + Methylglyoxal in the cytosol. Glyoxalase I; Ni-dependent (EC 4.4.1.5), no gene assigned.

Butanoate metabolism
- CO2 + H2O ⇌ H+ + Bicarbonate in the cytosol. HCO3 equilibration reaction (EC 4.2.1.1), encoded by WP_023946620.1 (can also be spontaneous).

Energy Metabolism
- 2 H2 + NADP+ + Ferredoxin (oxidized form 4:2) ⇌ 3 H+ + NADPH + Ferredoxin (reduced form 4:2) in the cytosol. Ferredoxin NADPH linked hydrogenase, no gene assigned.

Central Metabolism
- Myo-Inositol + NAD+ → H+ + NADH + 2-Inosose in the cytosol. Inositol 2-dehydrogenase (EC 1.1.1.18), encoded by WP_023947431.1.

Polyprenyl Metabolism
- 2-C-methyl-D-erythritol 2,4-cyclodiphosphate + H+ → 1-hydroxy-2-methyl-2-(E)-butenyl 4-diphosphate + H2O in the cytosol. 2C-methyl-D-erythritol 2,4 cyclodiphosphate dehydratase, encoded by WP_034550081.1.

Inositol phosphate metabolism
- D-Glucose 6-phosphate → 1D-myo-Inositol 1-phosphate in the cytosol. Myo Inositol 1 phosphate synthase (EC 5.5.1.4), no gene assigned.

1 2 Propanediol Catabolism
- CoA + NAD+ + Propanal ⇌ H+ + NADH + Propanoyl-CoA in the cytosol. Methylmalonate-semialdehyde dehydrogenase (propanol) (EC 1.2.1.87), no gene assigned.

Biomass and maintenance functions
- ATP + H2O → ADP + H+ + Phosphate in the cytosol. Nucleoside-triphosphatase (ATP) (EC 3.6.4.9), encoded by WP_023946795.1 or WP_023948357.1.
- ATP + H2O → ADP + H+ + Phosphate in the cytosol. ATP maintenance requirement (EC 3.6.1.15, 3.6.1.3, 3.6.1.5), spontaneous (no gene).

Nitrite metabolism
- Nitrate + Reduced thioredoxin → H2O + Nitrite + Oxidized thioredoxin in the cytosol. NTRARz, encoded by WP_023947198.1.

Glycolysis
- CoA + FMN + H+ + Pyruvate → Acetyl-CoA + CO2 + Reduced FMN in the cytosol. PDH2, encoded by WP_023946348.1 and WP_023946350.1 and WP_023946355.1 and WP_034549220.1.

Respiration
- ATP + Diphosphate → ADP + Inorganic triphosphate in the cytosol. Polyphosphate kinase, encoded by WP_023947628.1 or WP_023949636.1.
- ATP + Phosphate → ADP + Diphosphate in the cytosol. Polyphosphate kinase, encoded by WP_023949636.1.

Alanine, aspartate and glutamate metabolism
- Pyruvate + L-Serine ⇌ L-Alanine + Hydroxypyruvate in the cytosol. Serine-pyruvate aminotransferase (EC 2.6.1.51), encoded by WP_023946912.1.

SUCC transport
- ATP [cytosol] + H2O [cytosol] + Succinate [extracellular space] → ADP [cytosol] + H+ [cytosol] + Phosphate [cytosol] + Succinate [cytosol]. Succinate transport via ABC system, encoded by WP_023947409.1.

Glycine, serine, alanine, and threonine metabolism
- L-Allo-threonine → Acetaldehyde + Glycine in the cytosol. L-allo-Threonine Aldolase (EC 4.1.2.5), no gene assigned.

Nucleotide interconversion
- DUMP + Reduced FMN + 5,10-Methylenetetrahydrofolate → DTMP + FMN + 5,6,7,8-Tetrahydrofolate in the cytosol. TMDSf (EC 2.1.1.45), encoded by WP_023948614.1.

Tryptophan metabolism
- 2-Oxoglutarate + L-Tryptophan ⇌ L-Glutamate + Indolepyruvate in the cytosol. Tryptophan transaminase (EC 2.6.1.27), encoded by WP_023949377.1.

Aminosugar metabolism
- H2O + UDP-N-acetyl-D-glucosamine → N-Acetyl-D-mannosamine + H+ + UDP in the cytosol. UDP-N-acetyl-D-glucosamine 2-epimerase (Hydrolysis) (EC 5.1.3.7), encoded by WP_023947862.1.

Aromatic Compounds Degradation, Toluene Pathway
- H+ + NADH + O2 + Toluene → H2O + NAD+ + Benzyl alcohol in the cytosol. Toluene monooxygenase  pWW0 (EC 1.14.13, 1.14.13.), no gene assigned.